Alanine, aspartate and glutamate metabolism - Yersinia pestis Z176003
KEGG pathway ypz00250
Organism: Yersinia pestis Z176003 (Prokaryotes > Bacteria > Enterobacteria > Yersinia)
Derived from the reference map by orthology, which does not show that the pathway is active here.
Class: Metabolism > Amino acid metabolism

GABA (gamma-Aminobutyrate) shunt (module M00027, partly present)
Step 1: L-Glutamate => 4-Aminobutanoate. Reaction R00261. No gene is listed for this step.
Step 2: 4-Aminobutanoate <=> Succinate semialdehyde. 4-Aminobutanoate + 2-Oxoglutarate <=> Succinate semialdehyde + L-Glutamate (R01648, EC 2.6.1.19). Catalysed by 4-aminobutyrate aminotransferase: goaG (YPZ3_2479).
Step 3: Succinate semialdehyde => Succinate. Succinate semialdehyde + NAD+ + H2O <=> Succinate + NADH + H+ (R00713, EC 1.2.1.16). Catalysed by succinate-semialdehyde dehydrogenase / glutarate-semialdehyde dehydrogenase: YPZ3_1179, gabD (YPZ3_3170). Alternatively: Succinate semialdehyde + NADP+ + H2O <=> Succinate + NADPH + H+ (R00714, EC 1.2.1.16, 1.2.1.79). Catalysed by succinate-semialdehyde dehydrogenase / glutarate-semialdehyde dehydrogenase: YPZ3_1179, gabD.

Further reactions
  L-Glutamate <=> Ammonia + 2-Oxoglutarate. L-Glutamate + NADP+ + H2O <=> 2-Oxoglutarate + Ammonia + NADPH + H+ (R00248, EC 1.4.1.13, 1.4.1.4). Catalysed by glutamate dehydrogenase (NADP+): gdhA (YPZ3_2193); glutamate synthase (NADPH) large chain: YPZ3_3211; glutamate synthase (NADPH) small chain: gltD (YPZ3_3210).
  L-Glutamine + 2-Oxoglutarate => L-Glutamate. 2 L-Glutamate + NADP+ <=> L-Glutamine + 2-Oxoglutarate + NADPH + H+ (R00114, EC 1.4.1.13). Catalysed by glutamate synthase (NADPH) large chain: YPZ3_3211; glutamate synthase (NADPH) small chain: gltD.
  L-Glutamate => L-Glutamine. ATP + L-Glutamate + Ammonia <=> ADP + Orthophosphate + L-Glutamine (R00253, EC 6.3.1.2). Catalysed by glutamine synthetase: glnA (YPZ3_0023).
  L-Glutamine => Ammonia + L-Glutamate. L-Glutamine + H2O <=> L-Glutamate + Ammonia (R00256, EC 3.5.1.2, 6.3.5.5). Catalysed by glutaminase: YPZ3_0778; carbamoyl-phosphate synthase large subunit: carB (YPZ3_0468); carbamoyl-phosphate synthase small subunit: carA (YPZ3_0467).
  L-Glutamine => Carbamoyl phosphate. 2 ATP + L-Glutamine + HCO3- + H2O <=> 2 ADP + Orthophosphate + L-Glutamate + Carbamoyl phosphate (R00575, EC 6.3.5.5). Catalysed by carbamoyl-phosphate synthase large subunit: carB; carbamoyl-phosphate synthase small subunit: carA.
  L-Glutamine => D-Glucosamine 6-phosphate. L-Glutamine + D-Fructose 6-phosphate <=> L-Glutamate + D-Glucosamine 6-phosphate (R00768, EC 2.6.1.16). Catalysed by glutamine---fructose-6-phosphate transaminase (isomerizing): glmS (YPZ3_3532).
  L-Glutamine => 5-Phosphoribosylamine. 5-Phosphoribosylamine + Diphosphate + L-Glutamate <=> L-Glutamine + 5-Phospho-alpha-D-ribose 1-diphosphate + H2O (R01072, EC 2.4.2.14). Catalysed by amidophosphoribosyltransferase: purF (YPZ3_2533).
  (S)-1-Pyrroline-5-carboxylate <=> L-Glutamate. (S)-1-Pyrroline-5-carboxylate + NAD+ + 2 H2O <=> L-Glutamate + NADH + H+ (R00707, EC 1.2.1.88). Catalysed by RHH-type transcriptional regulator, proline utilization regulon repressor / proline dehydrogenase / delta 1-pyrroline-5-carboxylate dehydrogenase: putA (YPZ3_1877).
  (S)-1-Pyrroline-5-carboxylate <=> L-Glutamate. (S)-1-Pyrroline-5-carboxylate + NADP+ + 2 H2O <=> L-Glutamate + NADPH + H+ (R00708, EC 1.2.1.88). Catalysed by RHH-type transcriptional regulator, proline utilization regulon repressor / proline dehydrogenase / delta 1-pyrroline-5-carboxylate dehydrogenase: putA.
  L-Alanine <=> Pyruvate. L-Alanine + 2-Oxoglutarate <=> Pyruvate + L-Glutamate (R00258, EC 2.6.1.2). Catalysed by alanine-synthesizing transaminase: aat (YPZ3_2261).
  L-Aspartate <=> Oxaloacetate. L-Aspartate + 2-Oxoglutarate <=> Oxaloacetate + L-Glutamate (R00355, EC 2.6.1.1). Catalysed by aspartate aminotransferase: aspC (YPZ3_1287).
  L-Aspartate => Oxaloacetate. L-Aspartate + H2O + Oxygen <=> Oxaloacetate + Ammonia + Hydrogen peroxide (R00357, EC 1.4.3.16). Catalysed by L-aspartate oxidase: nadB (YPZ3_2391).
  L-Aspartate => L-Asparagine. ATP + L-Aspartate + Ammonia <=> AMP + Diphosphate + L-Asparagine (R00483, EC 6.3.1.1). Catalysed by aspartate--ammonia ligase: asnA (YPZ3_0003).
  L-Asparagine => L-Aspartate. L-Asparagine + H2O <=> L-Aspartate + Ammonia (R00485, EC 3.5.1.1). Catalysed by L-asparaginase: ansB (YPZ3_1266), ansA (YPZ3_1683).
  L-Aspartate => Fumarate. L-Aspartate <=> Fumarate + Ammonia (R00490, EC 4.3.1.1). Catalysed by aspartate ammonia-lyase: aspA (YPZ3_0350).
  L-Aspartate <=> L-Asparagine. ATP + L-Aspartate + L-Glutamine + H2O <=> AMP + Diphosphate + L-Asparagine + L-Glutamate (R00578, EC 6.3.5.4). Catalysed by asparagine synthase (glutamine-hydrolysing): asnB (YPZ3_2316).
  L-Aspartate => N6-(1,2-Dicarboxyethyl)-AMP. GTP + IMP + L-Aspartate <=> GDP + Orthophosphate + N6-(1,2-Dicarboxyethyl)-AMP (R01135, EC 6.3.4.4). Catalysed by adenylosuccinate synthase: purA (YPZ3_0376).
  N6-(1,2-Dicarboxyethyl)-AMP => Fumarate. N6-(1,2-Dicarboxyethyl)-AMP <=> Fumarate + AMP (R01083, EC 4.3.2.2). Catalysed by adenylosuccinate lyase: purB (YPZ3_2056).
  L-Aspartate => N-Carbamoyl-L-aspartate. Carbamoyl phosphate + L-Aspartate <=> Orthophosphate + N-Carbamoyl-L-aspartate (R01397, EC 2.1.3.2). Catalysed by aspartate carbamoyltransferase catalytic subunit: pyrB (YPZ3_3184); aspartate carbamoyltransferase regulatory subunit: pyrI (YPZ3_3183).
  L-Aspartate => N-(L-Arginino)succinate. ATP + L-Citrulline + L-Aspartate <=> AMP + Diphosphate + N-(L-Arginino)succinate (R01954, EC 6.3.4.5). Catalysed by argininosuccinate synthase: argG (YPZ3_1433).
  N-(L-Arginino)succinate => Fumarate. N-(L-Arginino)succinate <=> Fumarate + L-Arginine (R01086, EC 4.3.2.1). Catalysed by argininosuccinate lyase: argH (YPZ3_3464).
